# Aminoacyl-tRNA biosynthesis - Chlamydia trachomatis RC-F(s)/342
KEGG pathway ctfs00970
Organism: Chlamydia trachomatis RC-F(s)/342 (Prokaryotes > Bacteria > Chlamydiota > Chlamydia)
Genes are placed on KEGG's reference pathway by orthology. The organism may not use every step.
Class: Genetic Information Processing > Translation

Reactions
* L-Tyrosine => L-Tyrosyl-tRNA(Tyr). ATP + L-Tyrosine + tRNA(Tyr) <=> AMP + Diphosphate + L-Tyrosyl-tRNA(Tyr) (R02918, EC 6.1.1.1). Catalysed by tyrosyl-tRNA synthetase: CTRC342_00325.
* L-Alanine => L-Alanyl-tRNA. ATP + L-Alanine + tRNA(Ala) <=> AMP + Diphosphate + L-Alanyl-tRNA (R03038, EC 6.1.1.7). Catalysed by alanyl-tRNA synthetase: alaS (CTRC342_04035), alaS (CTRC342_04190).
* L-Arginine => L-Arginyl-tRNA(Arg). ATP + L-Arginine + tRNA(Arg) <=> AMP + Diphosphate + L-Arginyl-tRNA(Arg) (R03646, EC 6.1.1.19). Catalysed by arginyl-tRNA synthetase: argS (CTRC342_02425).
* L-Asparaginyl-tRNA(Asn) => L-Aspartyl-tRNA(Asn). L-Asparaginyl-tRNA(Asn) + L-Glutamate + Orthophosphate + ADP <=> L-Aspartyl-tRNA(Asn) + L-Glutamine + ATP + H2O (R04212, EC 6.3.5.6). Catalysed by aspartyl-tRNA(Asn)/glutamyl-tRNA(Gln) amidotransferase subunit A: gatA (CTRC342_00020); aspartyl-tRNA(Asn)/glutamyl-tRNA(Gln) amidotransferase subunit B: gatB (CTRC342_00025); aspartyl-tRNA(Asn)/glutamyl-tRNA(Gln) amidotransferase subunit C: gatC (CTRC342_00015).
* L-Cysteine => L-Cysteinyl-tRNA(Cys). ATP + L-Cysteine + tRNA(Cys) <=> AMP + Diphosphate + L-Cysteinyl-tRNA(Cys) (R03650, EC 6.1.1.16). Catalysed by cysteinyl-tRNA synthetase: cysS (CTRC342_04365).
* Glutaminyl-tRNA => L-Glutamyl-tRNA(Gln). Glutaminyl-tRNA + L-Glutamate + Orthophosphate + ADP <=> L-Glutamyl-tRNA(Gln) + L-Glutamine + ATP + H2O (R03905, EC 6.3.5.7). Catalysed by aspartyl-tRNA(Asn)/glutamyl-tRNA(Gln) amidotransferase subunit A: gatA; aspartyl-tRNA(Asn)/glutamyl-tRNA(Gln) amidotransferase subunit B: gatB; aspartyl-tRNA(Asn)/glutamyl-tRNA(Gln) amidotransferase subunit C: gatC.
* Glycine => Glycyl-tRNA(Gly). ATP + Glycine + tRNA(Gly) <=> AMP + Diphosphate + Glycyl-tRNA(Gly) (R03654, EC 6.1.1.14). Catalysed by glycyl-tRNA synthetase: CTRC342_04440.
* L-Histidine => L-Histidyl-tRNA(His). ATP + L-Histidine + tRNA(His) <=> AMP + Diphosphate + L-Histidyl-tRNA(His) (R03655, EC 6.1.1.21). Catalysed by histidyl-tRNA synthetase: hisS (CTRC342_02900).
* L-Isoleucine => L-Isoleucyl-tRNA(Ile). ATP + L-Isoleucine + tRNA(Ile) <=> AMP + Diphosphate + L-Isoleucyl-tRNA(Ile) (R03656, EC 6.1.1.5). Catalysed by isoleucyl-tRNA synthetase: ileS (CTRC342_00105).
* L-Leucine => L-Leucyl-tRNA. ATP + L-Leucine + tRNA(Leu) <=> AMP + Diphosphate + L-Leucyl-tRNA (R03657, EC 6.1.1.4). Catalysed by leucyl-tRNA synthetase: leuS (CTRC342_01110).
* L-Lysine => L-Lysyl-tRNA. ATP + L-Lysine + tRNA(Lys) <=> AMP + Diphosphate + L-Lysyl-tRNA (R03658, EC 6.1.1.6). Catalysed by lysyl-tRNA synthetase, class II: lysS (CTRC342_04360).
* L-Methionine => L-Methionyl-tRNA. ATP + L-Methionine + tRNA(Met) <=> AMP + Diphosphate + L-Methionyl-tRNA (R03659, EC 6.1.1.10). Catalysed by methionyl-tRNA synthetase: CTRC342_00170.
* L-Methionyl-tRNA + 10-Formyltetrahydrofolate <=> Tetrahydrofolate + N-Formylmethionyl-tRNA (R03940, EC 2.1.2.9). Catalysed by methionyl-tRNA formyltransferase: fmt (CTRC342_02835).
* L-Phenylalanine => L-Phenylalanyl-tRNA(Phe). ATP + L-Phenylalanine + tRNA(Phe) <=> AMP + Diphosphate + L-Phenylalanyl-tRNA(Phe) (R03660, EC 6.1.1.20). Catalysed by phenylalanyl-tRNA synthetase alpha chain: pheS (CTRC342_04670); phenylalanyl-tRNA synthetase beta chain: pheT (CTRC342_02535).
* L-Proline => L-Prolyl-tRNA(Pro). ATP + L-Proline + tRNA(Pro) <=> AMP + Diphosphate + L-Prolyl-tRNA(Pro) (R03661, EC 6.1.1.15). Catalysed by prolyl-tRNA synthetase: CTRC342_02080.
* L-Serine => L-Seryl-tRNA(Ser). ATP + L-Serine + tRNA(Ser) <=> AMP + Diphosphate + L-Seryl-tRNA(Ser) (R03662, EC 6.1.1.11). Catalysed by seryl-tRNA synthetase: CTRC342_03925.
* L-Threonine => L-Threonyl-tRNA(Thr). ATP + L-Threonine + tRNA(Thr) <=> AMP + Diphosphate + L-Threonyl-tRNA(Thr) (R03663, EC 6.1.1.3). Catalysed by threonyl-tRNA synthetase: thrS (CTRC342_03105).
* L-Tryptophan => L-Tryptophanyl-tRNA(Trp). ATP + L-Tryptophan + tRNA(Trp) <=> AMP + Diphosphate + L-Tryptophanyl-tRNA(Trp) (R03664, EC 6.1.1.2). Catalysed by tryptophanyl-tRNA synthetase: CTRC342_03125.
* L-Valine => L-Valyl-tRNA(Val). ATP + L-Valine + tRNA(Val) <=> AMP + Diphosphate + L-Valyl-tRNA(Val) (R03665, EC 6.1.1.9). Catalysed by valyl-tRNA synthetase: valS (CTRC342_01590).
* L-Aspartate => L-Aspartyl-tRNA(Asp). tRNA(Asp) + L-Aspartate + ATP <=> L-Aspartyl-tRNA(Asp) + Diphosphate + AMP (R05577, EC 6.1.1.12). Catalysed by aspartyl-tRNA synthetase: aspS (CTRC342_02895).
* L-Glutamate => L-Glutamyl-tRNA(Glu). tRNA(Glu) + L-Glutamate + ATP <=> L-Glutamyl-tRNA(Glu) + Diphosphate + AMP (R05578, EC 6.1.1.17). Catalysed by glutamyl-tRNA synthetase: gltX (CTRC342_02365).
* L-Serine => L-Seryl-tRNA(Sec). ATP + L-Serine + tRNA(Sec) <=> AMP + Diphosphate + L-Seryl-tRNA(Sec) (R08218, EC 6.1.1.11). Catalysed by seryl-tRNA synthetase: CTRC342_03925.

Other genes on the map
* CTRC342_t04902: tRNA-Ala [K14218]
* CTRC342_t04940: tRNA-Ala [K14218]
* CTRC342_t04926: tRNA-Arg [K14219]
* CTRC342_t04936: tRNA-Arg [K14219]
* CTRC342_t04942: tRNA-Arg [K14219]
* CTRC342_t04892: tRNA-Asn [K14220]
* CTRC342_t04908: tRNA-OTHER [K14221]
* CTRC342_t04956: tRNA-Cys [K14222]
* CTRC342_t04958: tRNA-Gln [K14223]
* CTRC342_t04948: tRNA-Glu [K14224]
* CTRC342_t04950: tRNA-Gly [K14225]
* CTRC342_t04952: tRNA-Gly [K14225]
* CTRC342_t04954: tRNA-His [K14226]
* CTRC342_t04900: tRNA-Ile [K14227]
* CTRC342_t04924: tRNA-Leu [K14228]
* CTRC342_t04928: tRNA-Leu [K14228]
* CTRC342_t04932: tRNA-Leu [K14228]
* CTRC342_t04934: tRNA-Leu [K14228]
* CTRC342_t04964: tRNA-Leu [K14228]
* CTRC342_t04946: tRNA-Lys [K14229]
* CTRC342_t04904: tRNA-Met [K14230]
* CTRC342_t04906: tRNA-Met [K14230]
* CTRC342_t04916: tRNA-Met [K14230]
* CTRC342_t04922: tRNA-Phe [K14231]
* CTRC342_t04894: tRNA-Pro [K14232]
* CTRC342_t04938: tRNA-Pro [K14232]
* CTRC342_t04918: tRNA-Ser [K14233]
* CTRC342_t04920: tRNA-Ser [K14233]
* CTRC342_t04930: tRNA-Ser [K14233]
* CTRC342_t04962: tRNA-Ser [K14233]
* CTRC342_t04896: tRNA-Thr [K14234]
* CTRC342_t04914: tRNA-Thr [K14234]
* CTRC342_t04944: tRNA-Thr [K14234]
* CTRC342_t04912: tRNA-Trp [K14235]
* CTRC342_t04898: tRNA-Tyr [K14236]
* CTRC342_t04910: tRNA-Val [K14237]
* CTRC342_t04960: tRNA-Val [K14237]
